Organism: Mus musculus
Category: Metabolic

Reactions
1. NADH + Dihydroxyacetone phosphate + Hydrogen Ion => NAD + Glycerol 3-phosphate; enzyme: Glycerol-3-phosphate dehydrogenase [NAD(+)], cytoplasmic (Gpd1)
2. Stearoyl-CoA + Glycerol 3-phosphate => Coenzyme A + LPA(18:0/0:0); enzyme: Glycerol-3-phosphate acyltransferase 1, mitochondrial (Gpam)
3. Transport: LPA(18:0/0:0) [Mitochondrial Outer Membrane] => LPA(18:0/0:0) [Endoplasmic Reticulum Membrane]
4. Docosahexaenoyl-CoA + LPA(18:0/0:0) => Coenzyme A + PA(18:0/22:6(4Z,7Z,10Z,13Z,16Z,19Z)); enzyme: 1-acyl-sn-glycerol-3-phosphate acyltransferase beta (Agpat2)
5. Water + PA(18:0/22:6(4Z,7Z,10Z,13Z,16Z,19Z)) => DG(18:0/22:6(4Z,7Z,10Z,13Z,16Z,19Z)/0:0) + Phosphate; enzyme: Phosphatidate phosphatase LPIN1 (Lpin1)
6. Tetracosanoyl-CoA + DG(18:0/22:6(4Z,7Z,10Z,13Z,16Z,19Z)/0:0) => Coenzyme A + TG(18:0/22:6(4Z,7Z,10Z,13Z,16Z,19Z)/24:0); enzyme: Diacylglycerol O-acyltransferase 1 (Dgat1)

Linked pathways
Glycolysis via Dihydroxyacetone phosphate

Proteins
Diacylglycerol O-acyltransferase 1 (Dgat1, Q9Z2A7); Glycerol-3-phosphate acyltransferase 1, mitochondrial (Gpam, Q61586); Phosphatidate phosphatase LPIN1 (Lpin1, Q91ZP3); 1-acyl-sn-glycerol-3-phosphate acyltransferase beta (Agpat2, Q8K3K7); Glycerol-3-phosphate dehydrogenase [NAD(+)], cytoplasmic (Gpd1, P13707)

Metabolites
Coenzyme A; DG(18:0/22:6(4Z,7Z,10Z,13Z,16Z,19Z)/0:0); Dihydroxyacetone phosphate; Docosahexaenoyl-CoA; Glycerol 3-phosphate; Hydrogen Ion; LPA(18:0/0:0); NAD; NADH; PA(18:0/22:6(4Z,7Z,10Z,13Z,16Z,19Z)); Phosphate; Stearoyl-CoA; TG(18:0/22:6(4Z,7Z,10Z,13Z,16Z,19Z)/24:0); Tetracosanoyl-CoA; Water

Summary
A triglyceride (TG, triacylglycerol, TAG, or triacylglyceride) is an ester derived from glycerol and three fatty acids. Triglycerides are the main constituents of body fat in humans and other animals, as well as vegetable fat. They are also present in the blood to enable the bidirectional transference of adipose fat and blood glucose from the liver, and are a major component of human skin oils (Wikipedia). De novo biosynthesis of triglycerides is also known as the phosphatidic acid pathway, and it is mainly associated with the liver and adipose tissue. All membrane-localized enzymes are coloured dark green in the image. First, dihydroxyacetone phosphate (or glycerone phosphate) from glycolysis is used by the cytosolic enzyme glycerol-3-phosphate dehydrogenase [NAD(+)] to synthesize sn-glycerol 3-phosphate. Second, the mitochondrial outer membrane enzyme glycerol-3-phosphate acyltransferase esterifies an acyl-group to the sn-1 position of sn-glycerol 3-phosphate to form 1-acyl-sn-glycerol 3-phosphate (lysophosphatidic acid or LPA). The next three steps are localized to the endoplasmic reticulum membrane. The enzyme 1-acyl-sn-glycerol-3-phosphate acyltransferase converts LPA into phosphatidic acid (1,2-diacyl-sn-glycerol 3-phosphate) by esterifying an acyl-group to the sn-2 position of the glycerol backbone. Next, magnesium-dependent phosphatidate phosphatase catalyzes the conversion of phosphatidic acid into diacylglycerol. Last, the enzyme diacylglycerol O-acyltransferase synthesizes triacylglycerol from diacylglycerol and a fatty acyl-CoA.

Pathway: De Novo Triacylglycerol Biosynthesis TG(18:0/22:6(4Z,7Z,10Z,13Z,16Z,19Z)/24:0) (SMP0066092, PW067102)